Organism: Rattus norvegicus
Category: Metabolite Pathway / Metabolic
Propagated by homology from SMP0017379

Description
A triglyceride (TG, triacylglycerol, TAG, or triacylglyceride) is an ester derived from glycerol and three fatty acids. Triglycerides are the main constituents of body fat in humans and other animals, as well as vegetable fat. They are also present in the blood to enable the bidirectional transference of adipose fat and blood glucose from the liver, and are a major component of human skin oils (Wikipedia). De novo biosynthesis of triglycerides is also known as the phosphatidic acid pathway, and it is mainly associated with the liver and adipose tissue. All membrane-localized enzymes are coloured dark green in the image. First, dihydroxyacetone phosphate (or glycerone phosphate) from glycolysis is used by the cytosolic enzyme glycerol-3-phosphate dehydrogenase [NAD(+)] to synthesize sn-glycerol 3-phosphate. Second, the mitochondrial outer membrane enzyme glycerol-3-phosphate acyltransferase esterifies an acyl-group to the sn-1 position of sn-glycerol 3-phosphate to form 1-acyl-sn-glycerol 3-phosphate (lysophosphatidic acid or LPA). The next three steps are localized to the endoplasmic reticulum membrane. The enzyme 1-acyl-sn-glycerol-3-phosphate acyltransferase converts LPA into phosphatidic acid (1,2-diacyl-sn-glycerol 3-phosphate) by esterifying an acyl-group to the sn-2 position of the glycerol backbone. Next, magnesium-dependent phosphatidate phosphatase catalyzes the conversion of phosphatidic acid into diacylglycerol. Last, the enzyme diacylglycerol O-acyltransferase synthesizes triacylglycerol from diacylglycerol and a fatty acyl-CoA.

Reactions and transport
1. NADH + Dihydroxyacetone phosphate + Hydrogen Ion => NAD + Glycerol 3-phosphate; catalyst: Glycerol-3-phosphate dehydrogenase [NAD(+)], cytoplasmic (Gpd1l)
2. Pentadecanoyl-CoA + Glycerol 3-phosphate => Coenzyme A + LPA(15:0/0:0); catalyst: Glycerol-3-phosphate acyltransferase 2, mitochondrial (Gpat2)
3. Transport: LPA(15:0/0:0) [Mitochondrial Outer Membrane] => LPA(15:0/0:0) [Endoplasmic Reticulum Membrane]
4. Arachidonyl-CoA + LPA(15:0/0:0) => Coenzyme A + PA(15:0/20:4(5Z,8Z,11Z,14Z)); catalyst: 1-acylglycerol-3-phosphate O-acyltransferase 1
5. Water + PA(15:0/20:4(5Z,8Z,11Z,14Z)) => DG(15:0/20:4(5Z,8Z,11Z,14Z)/0:0) + Phosphate; catalyst: Lipin 2
6. DG(15:0/20:4(5Z,8Z,11Z,14Z)/0:0) + Docosahexaenoyl-CoA => Coenzyme A + TG(15:0/20:4(5Z,8Z,11Z,14Z)/22:6(4Z,7Z,10Z,13Z,16Z,19Z)); catalyst: Diacylglycerol O-acyltransferase (Dgat1)

Linked pathways
Glycolysis via Dihydroxyacetone phosphate

Proteins
Glycerol-3-phosphate dehydrogenase [NAD(+)] (Gpd1l, D3ZAP9); Glycerol-3-phosphate acyltransferase 2, mitochondrial (Gpat2, D3ZI76); 1-acylglycerol-3-phosphate O-acyltransferase 1; Lipin 2; Diacylglycerol O-acyltransferase 1 (Dgat1, Q9ERM3)

Metabolites
Arachidonyl-CoA; Coenzyme A; DG(15:0/20:4(5Z,8Z,11Z,14Z)/0:0); Dihydroxyacetone phosphate; Docosahexaenoyl-CoA; Glycerol 3-phosphate; Hydrogen Ion; LPA(15:0/0:0); NAD; NADH; PA(15:0/20:4(5Z,8Z,11Z,14Z)); Pentadecanoyl-CoA; Phosphate; TG(15:0/20:4(5Z,8Z,11Z,14Z)/22:6(4Z,7Z,10Z,13Z,16Z,19Z)); Water

References
PMID 15057822, PMID 22673903

Pathway: De Novo Triacylglycerol Biosynthesis TG(15:0/20:4(5Z,8Z,11Z,14Z)/22:6(4Z,7Z,10Z,13Z,16Z,19Z)) (SMP0089065, PW090084)